SR_LR_Cellulose (itsamit/BovineGut): Streptomycin biosynthesis
Organism: an organism or community that the file does not name
12 reactions and 14 genes.
The model file names no subsystems; reactions are grouped by the subsystem or pathway that their identifiers have in BiGG, VMH, KEGG or MetaCyc, so a group may be only a fragment of its pathway.

1. dTTP:alpha-D-glucose-1-phosphate thymidylyltransferase (rxn01675_c0sr), EC 2.7.7.24
   Glucose-1-phosphate + TTP ⇌ PPi + dTDPglucose  (c0sr)
   Genes: fig|6666666.1104745.peg.1725

2. dTDPglucose 4,6-hydro-lyase (rxn01997_c0sr), EC 4.2.1.46
   dTDPglucose → H2O + dTDP-4-oxo-6-deoxy-D-glucose  (c0sr)
   Genes: fig|6666666.1104745.peg.1727

3. dTDP-4-dehydro-6-deoxy-D-glucose 3,5-epimerase (rxn02000_c0sr), EC 5.1.3.13
   dTDP-4-oxo-6-deoxy-D-glucose ⇌ dTDP-4-oxo-L-rhamnose  (c0sr)
   Genes: fig|6666666.1104745.peg.1726

4. dTDP-6-deoxy-L-mannose:NADP+ 4-oxidoreductase (rxn02003_c0sr), EC 1.1.1.133
   dTDP-rhamnose + NADP ⇌ NADPH + H+ + dTDP-4-oxo-L-rhamnose  (c0sr)
   Genes: fig|6666666.1104745.peg.1404 or fig|6666666.1104745.peg.1404

5. ATP:D-glucose 6-phosphotransferase (rxn00216_c0sr), EC 2.7.1.1, 2.7.1.2
   ATP + D-Glucose ⇌ ADP + H+ + D-glucose-6-phosphate  (c0sr)
   Genes: fig|6666666.1104745.peg.1113

6. dTTP:alpha-D-glucose-1-phosphate thymidylyltransferase (rxn01675_c0lr), EC 2.7.7.24
   Glucose-1-phosphate + TTP ⇌ PPi + dTDPglucose  (c0lr)
   Genes: fig|6666666.1104740.peg.1668

7. dTDPglucose 4,6-hydro-lyase (rxn01997_c0lr), EC 4.2.1.46
   dTDPglucose → H2O + dTDP-4-oxo-6-deoxy-D-glucose  (c0lr)
   Genes: fig|6666666.1104740.peg.1384 or fig|6666666.1104740.peg.1667

8. dTDP-4-dehydro-6-deoxy-D-glucose 3,5-epimerase (rxn02000_c0lr), EC 5.1.3.13
   dTDP-4-oxo-6-deoxy-D-glucose ⇌ dTDP-4-oxo-L-rhamnose  (c0lr)
   Genes: fig|6666666.1104740.peg.1665

9. dTDP-6-deoxy-L-mannose:NADP+ 4-oxidoreductase (rxn02003_c0lr), EC 1.1.1.133
   dTDP-rhamnose + NADP ⇌ NADPH + H+ + dTDP-4-oxo-L-rhamnose  (c0lr)
   Genes: fig|6666666.1104740.peg.1666 or fig|6666666.1104740.peg.1666

10. 1D myo Inositol 3 phosphate phosphohydrolase (rxn00883_c0lr), EC 3.1.3.25
   Inositol 3-phosphate + H2O → Phosphate + L-Inositol  (c0lr)
   Genes: fig|6666666.1104740.peg.1827

11. ATP:streptomycin 6-phosphotransferase (rxn01593_c0lr), EC 2.7.1.72
   Streptomycin + ATP ⇌ Streptomycin 6-phosphate + ADP  (c0lr)
   Genes: fig|6666666.1104740.peg.1724 or fig|6666666.1104740.peg.1838

12. ATP:D-glucose 6-phosphotransferase (rxn00216_c0lr), EC 2.7.1.1, 2.7.1.2
   ATP + D-Glucose ⇌ ADP + H+ + D-glucose-6-phosphate  (c0lr)
   Genes: fig|6666666.1104740.peg.2203